One subsystem of Path2Models BMID000000140515, a genome-scale metabolic model of Clostridium perfringens (strain ATCC 13124 / NCTC 8237 / Type A): 33 reactions and 39 genes.
The model assigns no subsystems; reactions are grouped by the KEGG pathway of their KEGG reaction, so a group may be only a fragment of its pathway. Arrows are two-way because the pipeline did not curate directions.

reaction | equation | compartment | EC | gene rule | PMID
CDP-diacylglycerol:L-serine 3-phosphatidyltransferase | H(+) + CMP + 3-sn-phosphatidyl-L-serine ⇌ a CDP-diacylglycerol + L-serine | intracellular | 2.7.8.8 | CPF_1536 or MetaCyc_GHAW_1554_MONOMER | -
CTP:phosphatidate cytidyltransferase | H(+) + diphosphate(3-) + a CDP-diacylglycerol ⇌ H(+) + a 1,2-diacylglycerol-3-phosphate + CTP(3-) | intracellular | 2.7.7.41 | CPF_1949 or MetaCyc_GHAW_1965_MONOMER | -
acyl-CoA:1-acyl-sn-glycerol-3-phosphate 2-O-acyltransferase | a 1,2-diacylglycerol-3-phosphate + CoA ⇌ 1-acyl-sn-glycerol 3-phosphate + acyl-CoA | intracellular | 2.3.1.51 | CPF_1526 or CPF_1671 or MetaCyc_GHAW_1688_MONOMER | -
acyl-CoA:sn-glycerol-3-phosphate 1-O-acyltransferase | CoA + 1-acyl-sn-glycerol 3-phosphate ⇌ acyl-CoA + sn-glycerol 3-phosphate(2-) | intracellular | 2.3.1.15 | CPF_1974 or MetaCyc_GHAW_1544_MONOMER or MetaCyc_GHAW_1990_MONOMER | -
Phosphatidylglycerol cholinephosphohydrolase | H2O + sn-glycerol 3-phosphate(2-) ⇌ H(+) + 1,2-diacyl-sn-glycerol + sn-glycerol 3-phosphate(2-) | intracellular | 3.1.4.3 | CPF_0042 | -
ATP:1,2-diacylglycerol 3-phosphotransferase | H(+) + a 1,2-diacylglycerol-3-phosphate + ADP ⇌ ATP + 1,2-diacyl-sn-glycerol | intracellular | 2.7.1.107 | CPF_2274 or MetaCyc_GHAW_2288_MONOMER | -
Phosphatidylcholine cholinephosphohydrolase | H(+) + choline phosphate + 1,2-diacyl-sn-glycerol ⇌ a 1,2-diacyl-sn-glycero-3-phosphocholine + H2O | intracellular | 3.1.4.3 | CPF_0042 or MetaCyc_GHAW_45_MONOMER | -
Phosphatidylcholine 2-acylhydrolase | H(+) + fatty acid anion + 1-acylglycerophosphocholine ⇌ H(+) + a 1,2-diacyl-sn-glycero-3-phosphocholine + H2O | intracellular | 3.1.1.4 | MetaCyc_GHAW_1564_MONOMER or MetaCyc_GHAW_1842_MONOMER | -
Phosphatidylcholine phosphatidohydrolase | H(+) + a 1,2-diacylglycerol-3-phosphate + choline ⇌ a 1,2-diacyl-sn-glycero-3-phosphocholine + H2O | intracellular | 3.1.4.4 | - | -
CDP-choline:1,2-diacyl-sn-glycerol cholinephosphotransferase | H(+) + a 1,2-diacyl-sn-glycero-3-phosphocholine + CMP ⇌ CDP-choline(1-) + 1,2-diacyl-sn-glycerol | intracellular | 2.7.8.2 | - | -
Phosphatidylethanolamine ethanolaminephosphohydrolase | H2O + sn-glycero-3-phosphoethanolamine zwitterion ⇌ phosphoethanolamine + 1,2-diacyl-sn-glycerol | intracellular | 3.1.4.3 | CPF_0042 | -
1,2-diacyl-sn-glycerol 3-phosphate phosphohydrolase | 1,2-diacyl-sn-glycerol + phosphate ⇌ a 1,2-diacylglycerol-3-phosphate + H2O | intracellular | 3.1.3.4, 3.1.3.81 | CPF_2274 | -
CTP:1,2-diacyl-sn-glycerol 3-phosphotransferase | H(+) + a 1,2-diacylglycerol-3-phosphate + CDP ⇌ 1,2-diacyl-sn-glycerol + CTP(3-) | intracellular | 2.7.1.174 | CPF_2274 | -
CTP:choline-phosphate cytidylyltransferase | H(+) + choline phosphate + CTP(3-) ⇌ H(+) + diphosphate(3-) + CDP-choline(1-) | intracellular | 2.7.7.15 | - | -
ATP:ethanolamine O-phosphotransferase | H(+) + phosphoethanolamine + ADP ⇌ ethanolamine + ATP | intracellular | 2.7.1.82 | MetaCyc_GHAW_1306_MONOMER | -
sn-Glycero-3-phosphoethanolamine glycerophosphohydrolase | H2O + sn-glycero-3-phosphoethanolamine zwitterion ⇌ H(+) + ethanolamine + sn-glycerol 3-phosphate(2-) | intracellular | 3.1.4.2, 3.1.4.46 | CPF_0424 or CPF_2131 | -
ethanolamine ammonia-lyase (acetaldehyde-forming) | NH4(+) + acetaldehyde ⇌ ethanolamine | intracellular | 4.3.1.7 | CPF_0890 or CPF_0891 or CPF_0892 or MetaCyc_GHAW_909_MONOMER or MetaCyc_GHAW_910_MONOMER | -
L-1-phosphatidylethanolamine:L-serine phosphatidyltransferase | ethanolamine + 3-sn-phosphatidyl-L-serine ⇌ sn-glycero-3-phosphoethanolamine zwitterion + L-serine | intracellular | 2.7.8.29 | CPF_0033 | -
1-Acyl-sn-glycero-3-phosphoethanolamine aldehydohydrolase | H2O + 1-acyl-sn-glycero-3-phosphoethanolamine ⇌ H(+) + sn-glycero-3-phosphoethanolamine zwitterion + fatty acid anion | intracellular | 3.1.1.5 | CPF_1188 | -
L-2-Lysophosphatidylethanolamine aldehydohydrolase | H2O + 2-acyl-sn-glycero-3-phosphoethanolamine ⇌ sn-glycero-3-phosphoethanolamine zwitterion + fatty acid anion | intracellular | 3.1.1.5 | CPF_1188 | -
R02744 | H2O + 2-acylglycerophosphocholine ⇌ H(+) + L-alpha-glycerophosphocholine + fatty acid anion | intracellular | 3.1.1.5 | CPF_1188 or MetaCyc_GHAW_1206_MONOMER | -
1-Acyl-sn-glycero-3-phosphocholine acylhydrolase | H2O + 1-acylglycerophosphocholine ⇌ L-alpha-glycerophosphocholine + fatty acid anion | intracellular | 3.1.1.4, 3.1.1.5 | CPF_1188 | -
Phosphatidylcholine 1-acylhydrolase | H(+) + 2-acylglycerophosphocholine + fatty acid anion ⇌ H(+) + a 1,2-diacyl-sn-glycero-3-phosphocholine + H2O | intracellular | 3.1.1.32 | - | -
sn-Glycero-3-phosphocholine glycerophosphohydrolase | H2O + L-alpha-glycerophosphocholine ⇌ H(+) + sn-glycerol 3-phosphate(2-) + choline | intracellular | 3.1.4.2, 3.1.4.46 | CPF_0424 or CPF_2131 | -
ATP:choline phosphotransferase | H(+) + choline phosphate + ADP ⇌ ATP + choline | intracellular | 2.7.1.32 | MetaCyc_GHAW_1306_MONOMER | -
sn-Glycerol-3-phosphate:NAD+ 2-oxidoreductase | H(+) + NADH(2-) + glycerone phosphate ⇌ sn-glycerol 3-phosphate(2-) + NAD(+) | intracellular | 1.1.1.261, 1.1.1.8, 1.1.1.94 | CPF_2007 | -
sn-Glycerol-3-phosphate:NADP+ 2-oxidoreductase | H(+) + NADPH + glycerone phosphate ⇌ NADP(+) + sn-glycerol 3-phosphate(2-) | intracellular | 1.1.1.261, 1.1.1.94 | CPF_2007 or MetaCyc_GHAW_2023_MONOMER | -
sn-Glycerol-3-phosphate:(acceptor) 2-oxidoreductase | H(+) + sn-glycerol 3-phosphate(2-) + FAD ⇌ H(+) + FADH2 + glycerone phosphate | intracellular | 1.1.5.3, 1.1.99.5 | CPF_2875 | -
CDP-diacylglycerol:sn-glycerol-3-phosphate 3-phosphatidyltransferase | H(+) + CMP + 3-(3-sn-phosphatidyl)-sn-glycerol 1-phosphate ⇌ a CDP-diacylglycerol + sn-glycerol 3-phosphate(2-) | intracellular | 2.7.8.5 | CPF_1928 or MetaCyc_GHAW_1944_MONOMER | -
CDP-diacylglycerol:phosphatidylglycerol 3-phosphatidyltransferase | H(+) + CMP + a cardiolipin ⇌ a CDP-diacylglycerol + sn-glycerol 3-phosphate(2-) | intracellular | 2.7.8.-, 2.7.8.5 | CPF_0354 or CPF_0748 or CPF_1683 or MetaCyc_GHAW_369_MONOMER or MetaCyc_GHAW_766_MONOMER or MetaCyc_GHAW_1700_MONOMER | -
R07390 | alditol + a cardiolipin ⇌ 2 sn-glycerol 3-phosphate(2-) | intracellular | 2.7.8.- | CPF_0354 or CPF_0748 or CPF_1683 or MetaCyc_GHAW_369_MONOMER or MetaCyc_GHAW_766_MONOMER or MetaCyc_GHAW_1700_MONOMER | -
Phosphatidylglycerophosphate phosphohydrolase | H2O + 3-(3-sn-phosphatidyl)-sn-glycerol 1-phosphate ⇌ sn-glycerol 3-phosphate(2-) + phosphate | intracellular | 3.1.3.27 | - | -
Phsophatidyl-L-serine carboxy-lyase | H(+) + 3-sn-phosphatidyl-L-serine ⇌ CO(2) + sn-glycero-3-phosphoethanolamine zwitterion | intracellular | 4.1.1.65 | CPF_0033 or MetaCyc_GHAW_36_MONOMER | -

Subsystem: Glycerophospholipid metabolism